A KEGG organism pathway
Organism: Halorhabdus utahensis (Prokaryotes > Archaea > Methanobacteriota > Halorhabdus)
The steps and any description are KEGG's general ones. This genome's genes are matched to them by orthology.
Only part of this genome's gene assignments is listed here.

Reaction sequence 1
Step 1: Pyruvate => (S)-2-Acetolactate. (S)-2-Acetolactate + CO2 <=> 2 Pyruvate (R00226, EC 2.2.1.6). Catalysed by acetolactate synthase I/II/III large subunit: Huta_0639; acetolactate synthase I/III small subunit: Huta_0640.
Step 2: (S)-2-Acetolactate <=> 3-Hydroxy-3-methyl-2-oxobutanoic acid (R05071, EC 1.1.1.86). Catalysed by ketol-acid reductoisomerase: Huta_0641.
Step 3: 3-Hydroxy-3-methyl-2-oxobutanoic acid => (R)-2,3-Dihydroxy-3-methylbutanoate. (R)-2,3-Dihydroxy-3-methylbutanoate + NADP+ <=> 3-Hydroxy-3-methyl-2-oxobutanoic acid + NADPH + H+ (R04440, EC 1.1.1.86). Catalysed by ketol-acid reductoisomerase: Huta_0641.
* Alternative to steps 2-3: (S)-2-Acetolactate => (R)-2,3-Dihydroxy-3-methylbutanoate. (R)-2,3-Dihydroxy-3-methylbutanoate + NADP+ <=> (S)-2-Acetolactate + NADPH + H+ (R04439, EC 1.1.1.86). Catalysed by ketol-acid reductoisomerase: Huta_0641.
Step 4: (R)-2,3-Dihydroxy-3-methylbutanoate => 3-Methyl-2-oxobutanoic acid. (R)-2,3-Dihydroxy-3-methylbutanoate <=> 3-Methyl-2-oxobutanoic acid + H2O (R04441, EC 4.2.1.9). Catalysed by dihydroxy-acid dehydratase: Huta_0746.
Step 5: 3-Methyl-2-oxobutanoic acid <=> L-Valine. L-Valine + 2-Oxoglutarate <=> 3-Methyl-2-oxobutanoic acid + L-Glutamate (R01214, EC 2.6.1.42). Catalysed by branched-chain amino acid aminotransferase: Huta_2019.
Step 6: New starting compound: 2-Oxobutanoate => (S)-2-Aceto-2-hydroxybutanoate. Pyruvate + 2-Oxobutanoate <=> (S)-2-Aceto-2-hydroxybutanoate + CO2 (R08648, EC 2.2.1.6). Catalysed by acetolactate synthase I/II/III large subunit: Huta_0639; acetolactate synthase I/III small subunit: Huta_0640.
Step 7: (S)-2-Aceto-2-hydroxybutanoate <=> (R)-3-Hydroxy-3-methyl-2-oxopentanoate (R05069, EC 1.1.1.86). Catalysed by ketol-acid reductoisomerase: Huta_0641.
Step 8: (R)-3-Hydroxy-3-methyl-2-oxopentanoate => (R)-2,3-Dihydroxy-3-methylpentanoate. (R)-2,3-Dihydroxy-3-methylpentanoate + NADP+ <=> (R)-3-Hydroxy-3-methyl-2-oxopentanoate + NADPH + H+ (R05068, EC 1.1.1.86). Catalysed by ketol-acid reductoisomerase: Huta_0641.
Step 9: (R)-2,3-Dihydroxy-3-methylpentanoate => (S)-3-Methyl-2-oxopentanoic acid. (R)-2,3-Dihydroxy-3-methylpentanoate <=> (S)-3-Methyl-2-oxopentanoic acid + H2O (R05070, EC 4.2.1.9). Catalysed by dihydroxy-acid dehydratase: Huta_0746.
Step 10: (S)-3-Methyl-2-oxopentanoic acid <=> L-Isoleucine. L-Isoleucine + 2-Oxoglutarate <=> (S)-3-Methyl-2-oxopentanoic acid + L-Glutamate (R02199, EC 2.6.1.42). Catalysed by branched-chain amino acid aminotransferase: Huta_2019.

Reaction sequence 2
Step 1: 5-Phospho-alpha-D-ribose 1-diphosphate => 1-(5-Phospho-D-ribosyl)-ATP. 1-(5-Phospho-D-ribosyl)-ATP + Diphosphate <=> ATP + 5-Phospho-alpha-D-ribose 1-diphosphate (R01071, EC 2.4.2.17). Catalysed by ATP phosphoribosyltransferase: Huta_1520.
Step 2: 1-(5-Phospho-D-ribosyl)-ATP => Phosphoribosyl-AMP. 1-(5-Phospho-D-ribosyl)-ATP + H2O <=> Phosphoribosyl-AMP + Diphosphate (R04035, EC 3.6.1.31). Catalysed by phosphoribosyl-ATP pyrophosphohydrolase: Huta_1413.
Step 3: Phosphoribosyl-AMP => 5-(5-Phospho-D-ribosylaminoformimino)-1-(5-phosphoribosyl)-imidazole-4-carboxamide. Phosphoribosyl-AMP + H2O <=> 5-(5-Phospho-D-ribosylaminoformimino)-1-(5-phosphoribosyl)-imidazole-4-carboxamide (R04037, EC 3.5.4.19). Catalysed by phosphoribosyl-AMP cyclohydrolase: Huta_1781.
Step 4: 5-(5-Phospho-D-ribosylaminoformimino)-1-(5-phosphoribosyl)-imidazole-4-carboxamide <=> N-(5'-Phospho-D-1'-ribulosylformimino)-5-amino-1-(5''-phospho-D-ribosyl)-4-imidazolecarboxamide (R04640, EC 5.3.1.16). Catalysed by phosphoribosylformimino-5-aminoimidazole carboxamide ribotide isomerase: Huta_2122.
Step 5: N-(5'-Phospho-D-1'-ribulosylformimino)-5-amino-1-(5''-phospho-D-ribosyl)-4-imidazolecarboxamide => D-erythro-1-(Imidazol-4-yl)glycerol 3-phosphate. N-(5'-Phospho-D-1'-ribulosylformimino)-5-amino-1-(5''-phospho-D-ribosyl)-4-imidazolecarboxamide + L-Glutamine <=> D-erythro-1-(Imidazol-4-yl)glycerol 3-phosphate + 1-(5'-Phosphoribosyl)-5-amino-4-imidazolecarboxamide + L-Glutamate (R04558, EC 4.3.2.10). Catalysed by imidazole glycerol-phosphate synthase subunit HisF: Huta_0630; imidazole glycerol-phosphate synthase subunit HisH: Huta_1775.
Step 6: D-erythro-1-(Imidazol-4-yl)glycerol 3-phosphate => 3-(Imidazol-4-yl)-2-oxopropyl phosphate. D-erythro-1-(Imidazol-4-yl)glycerol 3-phosphate <=> 3-(Imidazol-4-yl)-2-oxopropyl phosphate + H2O (R03457, EC 4.2.1.19). Catalysed by imidazoleglycerol-phosphate dehydratase: Huta_2124.
Step 7: 3-(Imidazol-4-yl)-2-oxopropyl phosphate => L-Histidinol phosphate. L-Histidinol phosphate + 2-Oxoglutarate <=> 3-(Imidazol-4-yl)-2-oxopropyl phosphate + L-Glutamate (R03243, EC 2.6.1.9). Catalysed by histidinol-phosphate aminotransferase: Huta_0367.
Step 8: L-Histidinol phosphate => L-Histidinol. L-Histidinol phosphate + H2O <=> L-Histidinol + Orthophosphate (R03013, EC 3.1.3.15). Catalysed by histidinol-phosphatase (PHP family): Huta_0332.
Step 9: L-Histidinol => L-Histidinal. L-Histidinol + NAD+ <=> L-Histidinal + NADH + H+ (R03012, EC 1.1.1.23). Catalysed by histidinol dehydrogenase: Huta_0450.
Step 10: L-Histidinal => L-Histidine. L-Histidinal + H2O + NAD+ <=> L-Histidine + NADH + H+ (R01163, EC 1.1.1.23). Catalysed by histidinol dehydrogenase: Huta_0450.

Reaction sequence 3
Step 1: Glycerone phosphate <=> D-Glyceraldehyde 3-phosphate. D-Glyceraldehyde 3-phosphate <=> Glycerone phosphate (R01015, EC 5.3.1.1). Catalysed by triosephosphate isomerase (TIM): Huta_0358.
Step 2: D-Glyceraldehyde 3-phosphate <=> 3-Phospho-D-glyceroyl phosphate. D-Glyceraldehyde 3-phosphate + Orthophosphate + NAD+ <=> 3-Phospho-D-glyceroyl phosphate + NADH + H+ (R01061, EC 1.2.1.12). Catalysed by glyceraldehyde 3-phosphate dehydrogenase (phosphorylating): Huta_2548.
Step 3: 3-Phospho-D-glyceroyl phosphate <=> 3-Phospho-D-glycerate. ATP + 3-Phospho-D-glycerate <=> ADP + 3-Phospho-D-glyceroyl phosphate (R01512, EC 2.7.2.3). Catalysed by phosphoglycerate kinase: Huta_2549.
Step 4: 3-Phospho-D-glycerate <=> 2-Phospho-D-glycerate. 2-Phospho-D-glycerate <=> 3-Phospho-D-glycerate (R01518, EC 5.4.2.12). Catalysed by 2,3-bisphosphoglycerate-independent phosphoglycerate mutase: Huta_1587.
Step 5: 2-Phospho-D-glycerate <=> Phosphoenolpyruvate. 2-Phospho-D-glycerate <=> Phosphoenolpyruvate + H2O (R00658, EC 4.2.1.11). Catalysed by enolase 1/2/3: Huta_2515.
Step 6: Phosphoenolpyruvate => Pyruvate. ATP + Pyruvate <=> ADP + Phosphoenolpyruvate (R00200, EC 2.7.1.40). Catalysed by pyruvate kinase: Huta_1475.

Reaction sequence 4
Step 1: L-Aspartate => 4-Phospho-L-aspartate. ATP + L-Aspartate <=> ADP + 4-Phospho-L-aspartate (R00480, EC 2.7.2.4). Catalysed by aspartate kinase: Huta_1243.
Step 2: 4-Phospho-L-aspartate => L-Aspartate 4-semialdehyde. L-Aspartate 4-semialdehyde + Orthophosphate + NADP+ <=> 4-Phospho-L-aspartate + NADPH + H+ (R02291, EC 1.2.1.11). Catalysed by aspartate-semialdehyde dehydrogenase: Huta_0768.
Step 3: L-Aspartate 4-semialdehyde => L-Homoserine. L-Homoserine + NAD+ <=> L-Aspartate 4-semialdehyde + NADH + H+ (R01773, EC 1.1.1.3). Catalysed by homoserine dehydrogenase: Huta_0812. Alternatively: L-Homoserine + NADP+ <=> L-Aspartate 4-semialdehyde + NADPH + H+ (R01775, EC 1.1.1.3). Catalysed by homoserine dehydrogenase: Huta_0812.
Step 4: L-Homoserine => O-Phospho-L-homoserine. ATP + L-Homoserine <=> ADP + O-Phospho-L-homoserine (R01771, EC 2.7.1.39). Catalysed by homoserine kinase: Huta_0058.
Step 5: O-Phospho-L-homoserine => L-Threonine. O-Phospho-L-homoserine + H2O <=> L-Threonine + Orthophosphate (R01466, EC 4.2.3.1). Catalysed by threonine synthase: Huta_1259, Huta_1493.

Reaction sequence 5 (genes listed for only part of it)
Step 1: Chorismate => Anthranilate. Chorismate + Ammonia <=> Anthranilate + Pyruvate + H2O (R00985, EC 4.1.3.27). Catalysed by anthranilate synthase component I: Huta_1283, Huta_2480; anthranilate synthase component II: Huta_2481. Alternatively: Chorismate + L-Glutamine <=> Anthranilate + Pyruvate + L-Glutamate (R00986, EC 4.1.3.27). Catalysed by anthranilate synthase component I: Huta_1283, Huta_2480; anthranilate synthase component II: Huta_2481.
Step 2: Anthranilate => N-(5-Phospho-D-ribosyl)anthranilate. Reaction R01073.
Step 3: N-(5-Phospho-D-ribosyl)anthranilate <=> 1-(2-Carboxyphenylamino)-1-deoxy-D-ribulose 5-phosphate (R03509, EC 5.3.1.24). Catalysed by phosphoribosylanthranilate isomerase: Huta_1282.
Step 4: 1-(2-Carboxyphenylamino)-1-deoxy-D-ribulose 5-phosphate => Indoleglycerol phosphate. 1-(2-Carboxyphenylamino)-1-deoxy-D-ribulose 5-phosphate <=> Indoleglycerol phosphate + CO2 + H2O (R03508, EC 4.1.1.48). Catalysed by indole-3-glycerol phosphate synthase: Huta_1169.
Step 5: Indoleglycerol phosphate => L-Tryptophan. L-Serine + Indoleglycerol phosphate <=> L-Tryptophan + D-Glyceraldehyde 3-phosphate + H2O (R02722, EC 4.2.1.20). Catalysed by tryptophan synthase alpha chain: Huta_1171.

Reaction sequence 6
Step 1: L-Glutamate => LysW-L-glutamate. L-Glutamate + alpha-Aminoadipate carrier protein LysW + ATP <=> LysW-L-glutamate + ADP + Orthophosphate (R10929, EC 6.3.2.60). Catalysed by glutamate---[amino group carrier protein] ligase: Huta_1502.
Step 2: LysW-L-glutamate => LysW-L-glutamyl 5-phosphate. LysW-L-glutamate + ATP <=> LysW-L-glutamyl 5-phosphate + ADP (R10930, EC 2.7.2.19). Catalysed by [amino group carrier protein]-L-2-aminoadipate/L-glutamate 6-kinase: Huta_1500.
Step 3: LysW-L-glutamyl 5-phosphate => LysW-L-glutamate 5-semialdehyde. LysW-L-glutamyl 5-phosphate + NADPH + H+ <=> LysW-L-glutamate 5-semialdehyde + NADP+ + Orthophosphate (R10931, EC 1.2.1.106). Catalysed by [amino group carrier protein]-6-phospho-L-2-aminoadipate/5-phospho-L-glutamate reductase: Huta_1501.
Step 4: LysW-L-glutamate 5-semialdehyde => LysW-L-ornithine. LysW-L-glutamate 5-semialdehyde + L-Glutamate <=> LysW-L-ornithine + 2-Oxoglutarate (R10932, EC 2.6.1.-). Catalysed by [amino-group carrier protein]-gamma-(L-lysyl/L-ornithyl)-L-glutamate aminotransferase: Huta_1499.
Step 5: LysW-L-ornithine => L-Ornithine. LysW-L-ornithine + H2O <=> L-Ornithine + alpha-Aminoadipate carrier protein LysW (R10933, EC 3.5.1.132). Catalysed by [amino group carrier protein]-lysine/ornithine hydrolase: Huta_1498.

Reaction sequence 7
Step 1: Pyruvate => (R)-2-Methylmalate. Acetyl-CoA + Pyruvate + H2O <=> (R)-2-Methylmalate + CoA (R07399, EC 2.3.3.21). Catalysed by (R)-citramalate synthase: Huta_2428.
Step 2: (R)-2-Methylmalate => 2-Methylmaleate. (R)-2-Methylmalate <=> 2-Methylmaleate + H2O (R03896, EC 4.2.1.35). Catalysed by 3-isopropylmalate/(R)-2-methylmalate dehydratase large subunit: Huta_0642; 3-isopropylmalate/(R)-2-methylmalate dehydratase small subunit: Huta_0643.
Step 3: 2-Methylmaleate => D-erythro-3-Methylmalate. 2-Methylmaleate + H2O <=> D-erythro-3-Methylmalate (R03898, EC 4.2.1.35). Catalysed by 3-isopropylmalate/(R)-2-methylmalate dehydratase large subunit: Huta_0642; 3-isopropylmalate/(R)-2-methylmalate dehydratase small subunit: Huta_0643.
Step 4: D-erythro-3-Methylmalate => 2-Oxobutanoate. 2-Oxobutanoate + CO2 + NADH + H+ <=> D-erythro-3-Methylmalate + NAD+ (R00994, EC 1.1.1.85). Catalysed by 3-isopropylmalate dehydrogenase: Huta_0651.

Reaction sequence 8
Step 1: Oxaloacetate + Acetyl-CoA => Citrate. Citrate + CoA <=> Acetyl-CoA + H2O + Oxaloacetate (R00351, EC 2.3.3.1, 2.3.3.5). Catalysed by citrate synthase: Huta_1523, Huta_2539.
Step 2: Citrate => Isocitrate. Citrate <=> cis-Aconitate + H2O (R01325, EC 4.2.1.3). Catalysed by aconitate hydratase: Huta_1803. Then: Isocitrate <=> cis-Aconitate + H2O (R01900, EC 4.2.1.3). Catalysed by aconitate hydratase: Huta_1803. Alternatively: Citrate <=> Isocitrate (R01324, EC 4.2.1.3). Catalysed by aconitate hydratase: Huta_1803.
Step 3: Isocitrate => 2-Oxoglutarate. Isocitrate + NADP+ <=> Oxalosuccinate + NADPH + H+ (R01899, EC 1.1.1.42). Catalysed by isocitrate dehydrogenase: Huta_0281. Then: Oxalosuccinate <=> 2-Oxoglutarate + CO2 (R00268, EC 1.1.1.42). Catalysed by isocitrate dehydrogenase: Huta_0281. Alternatively: Isocitrate + NADP+ <=> 2-Oxoglutarate + CO2 + NADPH + H+ (R00267, EC 1.1.1.42). Catalysed by isocitrate dehydrogenase: Huta_0281.

Reaction sequence 9 (genes listed for only part of it)
Step 1: D-Fructose 6-phosphate + D-Glyceraldehyde 3-phosphate <=> D-Erythrose 4-phosphate + D-Xylulose 5-phosphate. Reaction R01067.
Step 2: D-Erythrose 4-phosphate + D-Fructose 6-phosphate <=> Sedoheptulose 7-phosphate + D-Glyceraldehyde 3-phosphate. Sedoheptulose 7-phosphate + D-Glyceraldehyde 3-phosphate <=> D-Erythrose 4-phosphate + D-Fructose 6-phosphate (R08575, EC 2.2.1.2). Catalysed by transaldolase: Huta_0859.
Step 3: Sedoheptulose 7-phosphate + D-Glyceraldehyde 3-phosphate <=> D-Ribose 5-phosphate + D-Xylulose 5-phosphate. Reaction R01641.
Step 4: D-Xylulose 5-phosphate <=> D-Ribulose 5-phosphate. D-Ribulose 5-phosphate <=> D-Xylulose 5-phosphate (R01529, EC 5.1.3.1). Catalysed by ribulose-phosphate 3-epimerase: Huta_0833.
Step 5: D-Ribulose 5-phosphate <=> D-Ribose 5-phosphate. D-Ribose 5-phosphate <=> D-Ribulose 5-phosphate (R01056, EC 5.3.1.6). Catalysed by ribose 5-phosphate isomerase A: Huta_0832.

Reaction sequence 10
Step 1: L-Glutamate => L-Glutamyl 5-phosphate. ATP + L-Glutamate <=> ADP + L-Glutamyl 5-phosphate (R00239, EC 2.7.2.11). Catalysed by glutamate 5-kinase: Huta_1372.
Step 2: L-Glutamyl 5-phosphate => L-Glutamate 5-semialdehyde. L-Glutamate 5-semialdehyde + Orthophosphate + NADP+ <=> L-Glutamyl 5-phosphate + NADPH + H+ (R03313, EC 1.2.1.41). Catalysed by glutamate-5-semialdehyde dehydrogenase: Huta_1371.
Step 3: L-Glutamate 5-semialdehyde => (S)-1-Pyrroline-5-carboxylate. L-Glutamate 5-semialdehyde <=> (S)-1-Pyrroline-5-carboxylate + H2O (R03314). Non-enzymatic.
Step 4: (S)-1-Pyrroline-5-carboxylate => L-Proline. L-Proline + NADP+ <=> (S)-1-Pyrroline-5-carboxylate + NADPH + H+ (R01251, EC 1.5.1.2). Catalysed by pyrroline-5-carboxylate reductase: Huta_1373.

Reaction sequence 11
Step 1: Carbamoyl phosphate + L-Ornithine => L-Citrulline. Carbamoyl phosphate + L-Ornithine <=> Orthophosphate + L-Citrulline (R01398, EC 2.1.3.3). Catalysed by ornithine carbamoyltransferase: Huta_1497.
Step 2: L-Citrulline + L-Aspartate => N-(L-Arginino)succinate. ATP + L-Citrulline + L-Aspartate <=> AMP + Diphosphate + N-(L-Arginino)succinate (R01954, EC 6.3.4.5). Catalysed by argininosuccinate synthase: Huta_1505.
Step 3: N-(L-Arginino)succinate => L-Arginine + Fumarate. N-(L-Arginino)succinate <=> Fumarate + L-Arginine (R01086, EC 4.3.2.1). Catalysed by argininosuccinate lyase: Huta_1504.

Reaction sequence 12 (genes listed for only part of it)
Step 1: L-Aspartate => 4-Phospho-L-aspartate. Reaction R00480 (Huta_1243), as in step 1 of reaction sequence 4.
Step 2: 4-Phospho-L-aspartate => L-Aspartate 4-semialdehyde. Reaction R02291 (Huta_0768), as in step 2 of reaction sequence 4.
Step 3: L-Aspartate 4-semialdehyde => (2S,4S)-4-Hydroxy-2,3,4,5-tetrahydrodipicolinate. L-Aspartate 4-semialdehyde + Pyruvate <=> (2S,4S)-4-Hydroxy-2,3,4,5-tetrahydrodipicolinate + H2O (R10147, EC 4.3.3.7). Catalysed by 4-hydroxy-tetrahydrodipicolinate synthase: Huta_0979.
Step 4: (2S,4S)-4-Hydroxy-2,3,4,5-tetrahydrodipicolinate => 2,3,4,5-Tetrahydrodipicolinate. 2,3,4,5-Tetrahydrodipicolinate + NAD+ + H2O <=> (2S,4S)-4-Hydroxy-2,3,4,5-tetrahydrodipicolinate + NADH + H+ (R04198, EC 1.17.1.8). Catalysed by 4-hydroxy-tetrahydrodipicolinate reductase: Huta_0980. Alternatively: 2,3,4,5-Tetrahydrodipicolinate + NADP+ + H2O <=> (2S,4S)-4-Hydroxy-2,3,4,5-tetrahydrodipicolinate + NADPH + H+ (R04199, EC 1.17.1.8). Catalysed by 4-hydroxy-tetrahydrodipicolinate reductase: Huta_0980.
Step 5: 2,3,4,5-Tetrahydrodipicolinate => N-Succinyl-2-L-amino-6-oxoheptanedioate. Succinyl-CoA + 2,3,4,5-Tetrahydrodipicolinate + H2O <=> CoA + N-Succinyl-2-L-amino-6-oxoheptanedioate (R04365, EC 2.3.1.117). Catalysed by 2,3,4,5-tetrahydropyridine-2,6-dicarboxylate N-succinyltransferase: Huta_0981.
Step 6: N-Succinyl-2-L-amino-6-oxoheptanedioate => N-Succinyl-LL-2,6-diaminoheptanedioate. Reaction R04475.
Step 7: N-Succinyl-LL-2,6-diaminoheptanedioate => LL-2,6-Diaminoheptanedioate. N-Succinyl-LL-2,6-diaminoheptanedioate + H2O <=> Succinate + LL-2,6-Diaminoheptanedioate (R02734, EC 3.5.1.18). Catalysed by succinyl-diaminopimelate desuccinylase: Huta_2692.
Step 8: LL-2,6-Diaminoheptanedioate => meso-2,6-Diaminoheptanedioate. Reaction R02735.
Step 9: meso-2,6-Diaminoheptanedioate => L-Lysine. meso-2,6-Diaminoheptanedioate <=> L-Lysine + CO2 (R00451, EC 4.1.1.20). Catalysed by diaminopimelate decarboxylase: Huta_2691.

Reaction sequence 13 (genes listed for only part of it)
Step 1: L-Aspartate => 4-Phospho-L-aspartate. Reaction R00480 (Huta_1243), as in step 1 of reaction sequence 4.
Step 2: 4-Phospho-L-aspartate => L-Aspartate 4-semialdehyde. Reaction R02291 (Huta_0768), as in step 2 of reaction sequence 4.
Step 3: L-Aspartate 4-semialdehyde => L-Homoserine. Reaction R01773 (Huta_0812), as in step 3 of reaction sequence 4. Alternatively: Reaction R01775 (Huta_0812), as in step 3 of reaction sequence 4.
Step 4: L-Homoserine => O-Succinyl-L-homoserine. Succinyl-CoA + L-Homoserine <=> CoA + O-Succinyl-L-homoserine (R01777, EC 2.3.1.46). Catalysed by homoserine O-acetyltransferase/O-succinyltransferase: Huta_2620.
Step 5: O-Succinyl-L-homoserine => L-Cystathionine. O-Succinyl-L-homoserine + L-Cysteine <=> L-Cystathionine + Succinate (R03260, EC 2.5.1.48). Catalysed by cystathionine gamma-synthase: Huta_0933.
Step 6: From the product of step 3: L-Homoserine => O-Phospho-L-homoserine. Reaction R01771 (Huta_0058), as in step 4 of reaction sequence 4.
Step 7: O-Phospho-L-homoserine => L-Cystathionine. Reaction R13363.
Step 8: L-Cystathionine => L-Homocysteine. Reaction R01286.
Step 9: L-Homocysteine => L-Methionine. 5-Methyltetrahydropteroyltri-L-glutamate + L-Homocysteine <=> Tetrahydropteroyltri-L-glutamate + L-Methionine (R04405, EC 2.1.1.14). Catalysed by 5-methyltetrahydropteroyltriglutamate--homocysteine methyltransferase: Huta_0079, Huta_0080.

Reaction sequence 14 (genes listed for only part of it)
Step 1: Phosphoenolpyruvate + D-Erythrose 4-phosphate => 2-Dehydro-3-deoxy-D-arabino-heptonate 7-phosphate. Reaction R01826.
Step 2: 2-Dehydro-3-deoxy-D-arabino-heptonate 7-phosphate => 3-Dehydroquinate. Reaction R03083.
Step 3: 3-Dehydroquinate => 3-Dehydroshikimate. 3-Dehydroquinate <=> 3-Dehydroshikimate + H2O (R03084, EC 4.2.1.10). Catalysed by 3-dehydroquinate dehydratase I: Huta_1182.
Step 4: 3-Dehydroshikimate => Shikimate. Shikimate + NADP+ <=> 3-Dehydroshikimate + NADPH + H+ (R02413, EC 1.1.1.25). Catalysed by shikimate dehydrogenase: Huta_2478.
Step 5: Shikimate => Shikimate 3-phosphate. ATP + Shikimate <=> ADP + Shikimate 3-phosphate (R02412, EC 2.7.1.71). Catalysed by shikimate kinase: Huta_3025.
Step 6: Shikimate 3-phosphate => 5-O-(1-Carboxyvinyl)-3-phosphoshikimate. Phosphoenolpyruvate + Shikimate 3-phosphate <=> Orthophosphate + 5-O-(1-Carboxyvinyl)-3-phosphoshikimate (R03460, EC 2.5.1.19). Catalysed by 3-phosphoshikimate 1-carboxyvinyltransferase: Huta_0495.
Step 7: 5-O-(1-Carboxyvinyl)-3-phosphoshikimate => Chorismate. 5-O-(1-Carboxyvinyl)-3-phosphoshikimate <=> Chorismate + Orthophosphate (R01714, EC 4.2.3.5). Catalysed by chorismate synthase: Huta_0181.

Reaction sequence 15 (genes listed for only part of it)
Step 1: L-2-Aminoadipate => LysW-gamma-L-alpha-aminoadipate. Reaction R09775.
Step 2: LysW-gamma-L-alpha-aminoadipate => LysW-gamma-L-alpha-aminoadipyl 6-phosphate. LysW-gamma-L-alpha-aminoadipate + ATP <=> LysW-gamma-L-alpha-aminoadipyl 6-phosphate + ADP (R09776, EC 2.7.2.17). Catalysed by [amino group carrier protein]-L-2-aminoadipate/L-glutamate 6-kinase: Huta_1500.
Step 3: LysW-gamma-L-alpha-aminoadipyl 6-phosphate => LysW-gamma-L-alpha-aminoadipate 6-semialdehyde. LysW-gamma-L-alpha-aminoadipyl 6-phosphate + NADPH + H+ <=> LysW-gamma-L-alpha-aminoadipate 6-semialdehyde + NADP+ + Orthophosphate (R09777, EC 1.2.1.103). Catalysed by [amino group carrier protein]-6-phospho-L-2-aminoadipate/5-phospho-L-glutamate reductase: Huta_1501.
Step 4: LysW-gamma-L-alpha-aminoadipate 6-semialdehyde => LysW-gamma-L-lysine. LysW-gamma-L-alpha-aminoadipate 6-semialdehyde + L-Glutamate <=> LysW-gamma-L-lysine + 2-Oxoglutarate (R09778, EC 2.6.1.118). Catalysed by [amino-group carrier protein]-gamma-(L-lysyl/L-ornithyl)-L-glutamate aminotransferase: Huta_1499.
Step 5: LysW-gamma-L-lysine => L-Lysine. LysW-gamma-L-lysine + H2O <=> L-Lysine + alpha-Aminoadipate carrier protein LysW (R09779, EC 3.5.1.130). Catalysed by [amino group carrier protein]-lysine/ornithine hydrolase: Huta_1498.

Reaction sequence 16
Step 1: Chorismate <=> Prephenate (R01715, EC 5.4.99.5). Catalysed by chorismate mutase: Huta_3024.
Step 2: Prephenate => Phenylpyruvate. Prephenate <=> Phenylpyruvate + H2O + CO2 (R01373, EC 4.2.1.51). Catalysed by prephenate dehydratase: Huta_1264.
Step 3: Phenylpyruvate => L-Phenylalanine. L-Phenylalanine + 2-Oxoglutarate <=> Phenylpyruvate + L-Glutamate (R00694, EC 2.6.1.1, 2.6.1.9). Catalysed by aspartate aminotransferase: Huta_2538; histidinol-phosphate aminotransferase: Huta_0367.

Reaction sequence 17
Step 1: Chorismate => Prephenate. Reaction R01715 (Huta_3024), as in step 1 of reaction sequence 16.
Step 2: Prephenate => 3-(4-Hydroxyphenyl)pyruvate. Prephenate + NAD+ <=> 3-(4-Hydroxyphenyl)pyruvate + CO2 + NADH + H+ (R01728, EC 1.3.1.12). Catalysed by prephenate dehydrogenase: Huta_0273.
Step 3: 3-(4-Hydroxyphenyl)pyruvate => L-Tyrosine. L-Tyrosine + 2-Oxoglutarate <=> 3-(4-Hydroxyphenyl)pyruvate + L-Glutamate (R00734, EC 2.6.1.1, 2.6.1.9). Catalysed by aspartate aminotransferase: Huta_2538; histidinol-phosphate aminotransferase: Huta_0367.

Further reactions
* L-Threonine => 2-Oxobutanoate. L-Threonine <=> 2-Oxobutanoate + Ammonia (R00996, EC 4.3.1.19). Catalysed by threonine dehydratase: Huta_1526.
* L-Methionine => S-Adenosyl-L-methionine. Orthophosphate + Diphosphate + S-Adenosyl-L-methionine <=> ATP + L-Methionine + H2O (R00177, EC 2.5.1.6). Catalysed by S-adenosylmethionine synthetase: Huta_0513.
* L-Homocysteine => L-Cystathionine. O-Acetyl-L-serine + L-Homocysteine <=> L-Cystathionine + Acetate (R10305, EC 2.5.1.134). Catalysed by cystathionine beta-synthase (O-acetyl-L-serine): Huta_0932.
* D-Fructose 1,6-bisphosphate <=> D-Glyceraldehyde 3-phosphate. D-Fructose 1,6-bisphosphate <=> Glycerone phosphate + D-Glyceraldehyde 3-phosphate (R01068, EC 4.1.2.13). Catalysed by fructose-bisphosphate aldolase, class II: Huta_0649; fructose-bisphosphate aldolase / 2-amino-3,7-dideoxy-D-threo-hept-6-ulosonate synthase: Huta_1178.
* O-Phospho-L-serine => L-Serine. O-Phospho-L-serine + H2O <=> L-Serine + Orthophosphate (R00582, EC 3.1.3.3). Catalysed by phosphoserine phosphatase: Huta_0222.
* L-Arogenate => L-Phenylalanine. L-Arogenate <=> L-Phenylalanine + H2O + CO2 (R00691, EC 4.2.1.51). Catalysed by prephenate dehydratase: Huta_1264.
* L-Serine => O-Acetyl-L-serine. L-Serine + Acetyl-CoA <=> O-Acetyl-L-serine + CoA (R00586, EC 2.3.1.30). Catalysed by serine O-acetyltransferase: Huta_0292.
* D-Ribose 5-phosphate => 5-Phospho-alpha-D-ribose 1-diphosphate. ATP + D-Ribose 5-phosphate <=> AMP + 5-Phospho-alpha-D-ribose 1-diphosphate (R01049, EC 2.7.6.1). Catalysed by ribose-phosphate pyrophosphokinase: Huta_1544.
* 3-Methyl-2-oxobutanoic acid => alpha-Isopropylmalate. alpha-Isopropylmalate + CoA <=> Acetyl-CoA + 3-Methyl-2-oxobutanoic acid + H2O (R01213, EC 2.3.3.13). Catalysed by 2-isopropylmalate synthase: Huta_0638.
* alpha-Isopropylmalate => (2R,3S)-3-Isopropylmalate. (2R,3S)-3-Isopropylmalate <=> alpha-Isopropylmalate (R10170, EC 4.2.1.33). Catalysed by 3-isopropylmalate/(R)-2-methylmalate dehydratase large subunit: Huta_0642; 3-isopropylmalate/(R)-2-methylmalate dehydratase small subunit: Huta_0643.
* (2R,3S)-3-Isopropylmalate => 4-Methyl-2-oxopentanoate. (2R,3S)-3-Isopropylmalate + NAD+ <=> 4-Methyl-2-oxopentanoate + CO2 + NADH + H+ (R10052, EC 1.1.1.85). Catalysed by 3-isopropylmalate dehydrogenase: Huta_0651.
* L-Aspartate <=> Oxaloacetate. L-Aspartate + 2-Oxoglutarate <=> Oxaloacetate + L-Glutamate (R00355, EC 2.6.1.1). Catalysed by aspartate aminotransferase: Huta_2538.
* L-Aspartate => L-Asparagine. ATP + L-Aspartate + L-Glutamine + H2O <=> AMP + Diphosphate + L-Asparagine + L-Glutamate (R00578, EC 6.3.5.4). Catalysed by asparagine synthase (glutamine-hydrolysing): Huta_0732.
* L-Glutamate => L-Glutamine. ATP + L-Glutamate + Ammonia <=> ADP + Orthophosphate + L-Glutamine (R00253, EC 6.3.1.2). Catalysed by glutamine synthetase: Huta_1537.
* L-Glutamine => L-Glutamate. 2 L-Glutamate + NADP+ <=> L-Glutamine + 2-Oxoglutarate + NADPH + H+ (R00114, EC 1.4.1.13). Catalysed by glutamate synthase (NADPH) large chain: Huta_0610; glutamate synthase (NADPH) small chain: Huta_0609.
* L-Serine => Pyruvate. L-Serine <=> Pyruvate + Ammonia (R00220, EC 4.3.1.19). Catalysed by threonine dehydratase: Huta_1526.
* (S)-1-Pyrroline-5-carboxylate => L-Proline. L-Proline + NAD+ <=> (S)-1-Pyrroline-5-carboxylate + NADH + H+ (R01248, EC 1.5.1.2). Catalysed by pyrroline-5-carboxylate reductase: Huta_1373.
* L-Histidinol => L-Histidine. L-Histidinol + 2 NAD+ + H2O <=> L-Histidine + 2 NADH + 2 H+ (R01158, EC 1.1.1.23). Catalysed by histidinol dehydrogenase: Huta_0450.
* L-Leucine <=> 4-Methyl-2-oxopentanoate. L-Leucine + 2-Oxoglutarate <=> 4-Methyl-2-oxopentanoate + L-Glutamate (R01090, EC 2.6.1.42). Catalysed by branched-chain amino acid aminotransferase: Huta_2019.

Name of this pathway: Biosynthesis of amino acids - Halorhabdus utahensis
KEGG pathway hut01230
Class: Pathway map

This map presents a modular architecture of the biosynthesis pathways of twenty amino acids, which may be viewed as consisting of the core part and its extensions. The core part is the KEGG module for conversion of three-carbon compounds from glyceraldehyde-3P to pyruvate, together with the pathways around serine and glycine. This KEGG module is the most conserved one in the KEGG MODULE database and is found in almost all the completely sequenced genomes. The extensions are the pathways containing the reaction modules RM001, RM033, RM032, and RM002 for biosynthesis of branched-chain amino acids (left) and basic amino acids (bottom), and the pathways for biosynthesis of histidine and aromatic amino acids (top right). It is interesting to note that the so-called essential amino acids that cannot be synthesized in human and other organisms generally appear in these extensions. Furthermore, the bottom extension of basic amino acids appears to be most divergent containing multiple pathways for lysine biosynthesis and multiple gene sets for arginine biosynthesis.

Modules complete in this genome
* Valine/isoleucine biosynthesis, pyruvate => valine / 2-oxobutanoate => isoleucine (M00019)
* Cysteine biosynthesis, serine => cysteine (M00021)
* Tryptophan biosynthesis, chorismate => tryptophan (M00023)
* Histidine biosynthesis, PRPP => histidine (M00026)
* Citrate cycle, first carbon oxidation, oxaloacetate => 2-oxoglutarate (M00010)
* Glycolysis, core module involving three-carbon compounds (M00002)
* PRPP biosynthesis, ribose-5P => PRPP (M00005)
* Pentose phosphate pathway, non-oxidative phase, fructose-6P => ribose-5P (M00007)
* Proline biosynthesis, glutamate => proline (M00015)
* Threonine biosynthesis, aspartate => homoserine => threonine (M00018)
* Ornithine biosynthesis, mediated by LysW, glutamate => ornithine (M00763)
* Isoleucine biosynthesis, pyruvate => 2-oxobutanoate (M00535)
* Isoleucine biosynthesis, threonine => 2-oxobutanoate => isoleucine (M00570)
* Leucine biosynthesis, 2-oxoisovalerate => 2-oxoisocaproate (M00432)
* Arginine biosynthesis, ornithine => arginine (M00844)
